One subsystem of rBioNetDB (TheMEMOLab/SalmonMicrobialGenomeAtlas_SMGA), a genome-scale metabolic model of an organism or community that the file does not name: 183 reactions.
The model file names no subsystems; reactions are grouped by the subsystem or pathway that their identifiers have in BiGG, VMH, KEGG or MetaCyc, so a group may be only a fragment of its pathway.

- NADPH + O2 + H+ + Octanoate (n-C8:0) -> H2O + NADP+ + 7-Hydroxy-Octanoate in the cytosol. Formation of 7-Hydroxy-Octanoate, no gene assigned.
- Malonate; propanedioate + Acetyl-ACP <-> Acetate + Malonyl-[acyl-carrier protein] in the cytosol. ACACPT, no gene assigned.
- H2O + oacrntn <-> H+ + Rtotal c + L-Carnitine in the cytosol. ACAH, no gene assigned.
- Decanoyl-CoA (n-C10:0CoA) + L-Carnitine <-> CoA + Decanoyl Carnitine in the cytosol. Production of Decanoylcarnitine, no gene assigned.
- Decanoyl Carnitine [cytosol] -> Decanoyl Carnitine [extracellular space]. Transport of Decanoyl Carnitine into Extra Cellular Space, no gene assigned.
- L-Carnitine + Decenoyl Coenzyme A <-> CoA + Decenoyl Carnitine in the cytosol. Production of Decenoylcarnitine, no gene assigned.
- Decenoyl Carnitine [cytosol] -> Decenoyl Carnitine [extracellular space]. Transport of Decenoyl Carnitine into Extra Cellular Space, no gene assigned.
- L-Carnitine + Decadienoyl Coenzyme A <-> CoA + Decadienoyl Carnitine in the cytosol. Production of Decadienoylcarnitine, no gene assigned.
- Decadienoyl Carnitine [cytosol] -> Decadienoyl Carnitine [extracellular space]. Transport of Decadienoyl Carnitine into the Extra Cellular Space, no gene assigned.
- L-Carnitine + Sebacoyl Coenzyme A <-> CoA + Sebacoyl carnitine; decanedioyl carnitin in the cytosol. Production of sebacoylcarnitine, no gene assigned.
- Sebacoyl carnitine; decanedioyl carnitin [cytosol] -> Sebacoyl carnitine; decanedioyl carnitin [extracellular space]. Transport of sebacoyl carnitine into extra cellular space, no gene assigned.
- L-Carnitine + (S)-3-Hydroxydecanoyl-CoA <-> CoA + 3-hydroxydecanoylcarnitine in the cytosol. Production of 3-OHdecanoylcarnitinec, no gene assigned.
- 3-hydroxydecanoylcarnitine [cytosol] -> 3-hydroxydecanoylcarnitine [extracellular space]. Transport of 3-hydroxydecanoyl carnitine into extra cellular space, no gene assigned.
- Dodecanoyl-CoA (n-C12:0CoA) + L-Carnitine <-> CoA + Lauroyl Carnitine in the cytosol. Production of Dodecanoylcarnitine, no gene assigned.
- Lauroyl Carnitine [cytosol] -> Lauroyl Carnitine [extracellular space]. Transport of Lauroyl Carnitine into Extra Cellular Space, no gene assigned.
- L-Carnitine + Trans-Dodec-2-enoyl-CoA <-> CoA + Dodecenoyl Carnitine in the cytosol. Production of Dodecenoylcarnitine, no gene assigned.
- Dodecenoyl Carnitine [cytosol] -> Dodecenoyl Carnitine [extracellular space]. Transport of Dodecenoyl Carnitine into Extra Cellular Space, no gene assigned.
- L-Carnitine + (S)-3-Hydroxydodecanoyl-CoA <-> CoA + 3-hydroxydodecanoylcarnitine in the cytosol. Production of 3-OHdodecanoylcarnitinec, no gene assigned.
- 3-hydroxydodecanoylcarnitine [cytosol] -> 3-hydroxydodecanoylcarnitine [extracellular space]. Transport of 3-hydroxydodecanoyl carnitine into extra cellular space, no gene assigned.
- L-Carnitine + Tetradecenoyl-CoA;(2E)-Tetradecenoyl-CoA <-> CoA + Tetradecenoyl Carnitine in the cytosol. Production of Tetradecenoylcarnitine, no gene assigned.
- Tetradecenoyl Carnitine [cytosol] -> Tetradecenoyl Carnitine [extracellular space]. Transport of Tetradecenoyl Carnitine into Extra Cellular Space, no gene assigned.
- L-Carnitine + 3-Hydroxy Tetradecenoyl-7 Coenzyme A <-> CoA + 3-Hydroxy Tetradecenoyl-7-Carnitine in the cytosol. Production of 3-Hydroxytetradecenoyl Carnitine, no gene assigned.
- 3-Hydroxy Tetradecenoyl-7-Carnitine [cytosol] -> 3-Hydroxy Tetradecenoyl-7-Carnitine [extracellular space]. Excretion of 3-Hydroxy Tetradecenoyl-7-Carnitine, no gene assigned.
- L-Carnitine + Tetradecadienoyl Coenzyme A <-> CoA + Tetradecadienoyl Carnitine in the cytosol. Production of Tetradecadienoylcarnitine, no gene assigned.
- Tetradecadienoyl Carnitine [cytosol] -> Tetradecadienoyl Carnitine [extracellular space]. Transport of Tetradecadienoyl Carnitine into Extra Cellular Space, no gene assigned.
- L-Carnitine + 3-Hydroxy Trans5,8Tetradecadienoyl Coenzyme A <-> CoA + 3-Hydroxy Trans5,8Tetradecadienoyl Carnitine in the cytosol. Production of 3-Hydroxytetradeca Dienoyl Carnitine, no gene assigned.
- 3-Hydroxy Trans5,8Tetradecadienoyl Carnitine [cytosol] -> 3-Hydroxy Trans5,8Tetradecadienoyl Carnitine [extracellular space]. Excretion of 3-Hydroxy Trans5,8Tetradecadienoyl Carnitine, no gene assigned.
- L-Carnitine + (S)-3-Hydroxytetradecanoyl-CoA <-> CoA + 3-hydroxy-tetradecanoyl carnitine in the cytosol. Production of 3-hydroxytetradecanoylcarnitine, no gene assigned.
- 3-hydroxy-tetradecanoyl carnitine [cytosol] -> 3-hydroxy-tetradecanoyl carnitine [extracellular space]. Transport of 3-hydroxy-tetradecanoyl carnitine into extra cellular space, no gene assigned.
- L-Carnitine + 3-Hydroxyhexadecenoyl Coenzyme A <-> CoA + 3-Hydroxyhexadecenoylcarnitine in the cytosol. Production of 3-Hydroxyhexadecenoylcarnitine, no gene assigned.
- 3-Hydroxyhexadecenoylcarnitine [cytosol] -> 3-Hydroxyhexadecenoylcarnitine [extracellular space]. Transport of 3-Hydroxyhexadecenoyl Carnitine into Extra Cellular Space, no gene assigned.
- L-Carnitine + 3-Hydroxy Trans7,10-Hexadecadienoyl Coenzyme A <-> CoA + 3-Hydroxy Trans7,10-Hexadecadienoyl Carnitine in the cytosol. Production of 3-Hydroxy Hexadecadienoyl Carnitine, no gene assigned.
- 3-Hydroxy Trans7,10-Hexadecadienoyl Carnitine [cytosol] -> 3-Hydroxy Trans7,10-Hexadecadienoyl Carnitine [extracellular space]. Excretion of 3-Hydroxy Trans7,10-Hexadecadienoyl Carnitine, no gene assigned.
- L-Carnitine + Hexadecanedioyl Coenzyme A <-> CoA + Hexadecanedioic Acid Mono-L-Carnitine Ester in the cytosol. Production of Hexadecanedioylcarnitine, no gene assigned.
- Hexadecanedioic Acid Mono-L-Carnitine Ester [cytosol] -> Hexadecanedioic Acid Mono-L-Carnitine Ester [extracellular space]. Transport of Hexadecanedioic Acid Mono-L-Carnitine Ester into Extra Cellular Space, no gene assigned.
- L-Carnitine + 3-hydroxyhexadecanoylcoa <-> CoA + 3-hydroxyhexadecanoylcarnitine in the cytosol. Production of 3-hydroxyhexadecanoylcarnitinec, no gene assigned.
- 3-hydroxyhexadecanoylcarnitine [cytosol] -> 3-hydroxyhexadecanoylcarnitine [extracellular space]. Transport of 3-hydroxyhexadecanoyl carnitine into extra cellular space, no gene assigned.
- L-Carnitine + 3-Hydroxyoctadecenoyl Coenzyme A <-> CoA + 3-Hydroxy-Octadecenoyl Carnitine in the cytosol. Production of 3-Hydroxyoctadecenoylcarnitinec, no gene assigned.
- 3-Hydroxy-Octadecenoyl Carnitine [cytosol] -> 3-Hydroxy-Octadecenoyl Carnitine [extracellular space]. Transport of 3-Hydroxy-Octadecenoyl Carnitine into Extra Cellular Space, no gene assigned.
- L-Carnitine + 3-Hydroxyoctadecadienoyl Coenzyme A <-> CoA + 3-Hydroxyoctadecadienoylcarnitine in the cytosol. Production of 3-Hydroxyoctadecadienoylcarnitine, no gene assigned.
- 3-Hydroxyoctadecadienoylcarnitine [cytosol] -> 3-Hydroxyoctadecadienoylcarnitine [extracellular space]. Transport of 3-Hydroxyoctadecadienoyl Carnitine into Extra Cellular Space, no gene assigned.
- L-Carnitine + (S)-3-Hydroxyoctadecanoyl-CoA <-> CoA + 3-Hydroxyoctadecanoyl Carnitine in the cytosol. Production of 3-Hydroxyoctadecanoylcarnitine, no gene assigned.
- 3-Hydroxyoctadecanoyl Carnitine [cytosol] -> 3-Hydroxyoctadecanoyl Carnitine [extracellular space]. Transport of 3-Hydroxyoctadecanoyl Carnitine into Extra Cellular Space, no gene assigned.
- Propanoyl-CoA + L-Carnitine <-> CoA + Propionyl-carnitine in the cytosol. Production of propionylcarnitine, no gene assigned.
- Butanoyl-CoA + L-Carnitine <-> CoA + Butyryl carnitine in the cytosol. Production of butyrylcarnitine, no gene assigned.
- Butyryl carnitine [cytosol] -> Butyryl carnitine [extracellular space]. Transport of butyryl carnitine into the extra cellular space, no gene assigned.
- 3hbcoa_R + L-Carnitine <-> CoA + 3-hydroxy butyryl carnitine in the cytosol. Production of 3-hydroxybytyryl carnitinec, no gene assigned.
- 3-hydroxy butyryl carnitine [cytosol] -> 3-hydroxy butyryl carnitine [extracellular space]. Transport of 3-hydroxy butyryl carnitine into extra cellular space, no gene assigned.
- Isovaleryl-CoA + L-Carnitine <-> CoA + Isovaleryl carnitine in the cytosol. Production of isovalerylcarnitine, no gene assigned.
- Isovaleryl carnitine [cytosol] -> Isovaleryl carnitine [extracellular space]. Transport of isovaleryl carnitine into the extra cellular space, no gene assigned.
- Trans-2-Methylbut-2-enoyl-CoA + L-Carnitine <-> CoA + Tiglyl carnitine; (E)-2-methylbut-2-enoyl carnitin in the cytosol. Production of tiglylcarnitine, no gene assigned.
- Tiglyl carnitine; (E)-2-methylbut-2-enoyl carnitin [cytosol] -> Tiglyl carnitine; (E)-2-methylbut-2-enoyl carnitin [extracellular space]. Transport of tiglyl carnitine into the extra cellular fluid, no gene assigned.
- Hexanoyl-CoA (n-C6:0CoA) + L-Carnitine <-> CoA + Hexanoyl Carnitine in the cytosol. Production of Hexanoylcarnitine, no gene assigned.
- Hexanoyl Carnitine [cytosol] -> Hexanoyl Carnitine [extracellular space]. Transport of Hexanoyl Carnitine into the Extra Cellular Fluid, no gene assigned.
- L-Carnitine + Adipoyl-CoA; 5-Carboxypentanoyl-CoA <-> CoA + Adipoyl carnitine; 5-Carboxypentanoyl carnitine in the cytosol. Production of adipoylcarnitine, no gene assigned.
- Adipoyl carnitine; 5-Carboxypentanoyl carnitine [cytosol] -> Adipoyl carnitine; 5-Carboxypentanoyl carnitine [extracellular space]. Transport of adipoyl carnitine into the extra cellular fluid, no gene assigned.
- Octanoyl-CoA (n-C8:0CoA) + L-Carnitine <-> CoA + Octanoyl carnitine in the cytosol. Production of octanoylcarnitine, no gene assigned.
- Octanoyl carnitine [cytosol] -> Octanoyl carnitine [extracellular space]. Transport of octanoyl carnitine into the extra cellular space, no gene assigned.
- L-Carnitine + Octenoyl Coenzyme A <-> CoA + Octenoyl Carnitine in the cytosol. Production of Ocetenoylcarnitine, no gene assigned.
- Octenoyl Carnitine [cytosol] -> Octenoyl Carnitine [extracellular space]. Transport of Octenoyl Carnitine into the Extra Cellular Space, no gene assigned.
- L-Carnitine + Suberyl-CoA; octadioyl-CoA <-> CoA + Suberyl carnitine; octanedioyl carnitine in the cytosol. Production of suberylcarnitine, no gene assigned.
- Suberyl carnitine; octanedioyl carnitine [cytosol] -> Suberyl carnitine; octanedioyl carnitine [extracellular space]. Transport of suberyl carnitine into the extra cellular space, no gene assigned.
- H+ + L-Carnitine <-> CO2 + 2mchln in the cytosol. CRNTNCL, no gene assigned.
- NAD+ + L-Carnitine <-> H+ + NADH + 3dhcrntn in the cytosol. CRNTNOR, no gene assigned.
- L-Carnitine + Dodecanedioyl Coenzyme A <-> CoA + Dodecanedioyl Carnitine in the cytosol. Formation of Dodecanedioyl Carnitine, no gene assigned.
- Dodecanedioyl Carnitine [cytosol] -> Dodecanedioyl Carnitine [extracellular space]. Excretion of Dodecanedioyl Carnitine, no gene assigned.
- L-Carnitine + Malonyl CoA C24H33N7O19P3S <-> CoA + Malonyl Carnitine in the cytosol. Malonylcoa->Malonylcarnitine, no gene assigned.
- Malonyl Carnitine [cytosol] -> Malonyl Carnitine [extracellular space]. Transport of Malonyl Carnitine into Extra Cellular Space, no gene assigned.
- Succinyl-CoA + L-Carnitine <-> CoA + Succinyl carnitine in the cytosol. Succ->C4Dcc, no gene assigned.
- Succinyl carnitine [cytosol] -> Succinyl carnitine [extracellular space]. Transport of succinyl carnitine into the extra cellular space, no gene assigned.
- H+ + Glutaryl-CoA mitochondria + L-Carnitine <-> CoA + Glutaryl Carnitine in the cytosol. Production of Glutaryl Carnitine, no gene assigned.
- Glutaryl Carnitine [cytosol] -> Glutaryl Carnitine [extracellular space]. Transport of Glutaryl Carnitine into the Extra Cellular Fluid, no gene assigned.
- L-Carnitine + 3-Hydroxyisovaleryl Coenzyme A <-> CoA + 3-Hydroxy-Isovaleryl Carnitine in the cytosol. (3-Hydroxyisovalerylcoa->3-Hydroxyisovalerylcarnitine), no gene assigned.
- 3-Hydroxy-Isovaleryl Carnitine [cytosol] -> 3-Hydroxy-Isovaleryl Carnitine [extracellular space]. Transport of 3-Hydroxy-Isovaleryl Carnitine into Extra Cellular Space, no gene assigned.
- L-Carnitine + 11-Octadecenoyl Coenzyme A <-> CoA + 11-octadecenoyl carnitine in the cytosol. Transport of 11-octadecenoyl carnitine into the mitochondrial matrix, no gene assigned.
- L-Carnitine + Octadecenoyl Coenzyme A <-> CoA + Octadecenoyl Carnitine (Hypothetical, Position Of Double Bond Unknown) in the cytosol. Transport of Octadecenoyl Coenzyme A into Mitochondrial Matrix, no gene assigned.
- H+ + L-Carnitine + Malonyl CoA C24H33N7O19P3S <-> CoA + Malonyl-Carnitin in the cytosol. Palmitoyl-CoA:L-carnitine O-palmitoyltransferase Fatty acid metabolism EC:2.3.1.21, no gene assigned.
- ATP C10H12N5O13P3 + CoA + Adipic acid; hexane-1,6-dioic acid -> AMP C10H12N5O7P + Diphosphate + Adipoyl-CoA; 5-Carboxypentanoyl-CoA in the cytosol. Activation of adipic acid for formation of adipoyl carnitine, no gene assigned.
- NAD+ + Gamma-butyrobetainyl-CoA <-> H+ + NADH + Crotonobetainyl-CoA in the cytosol. BBTCOAOX, no gene assigned.
- ATP C10H12N5O13P3 + CoA + Dodecanedioic Acid -> AMP C10H12N5O7P + Diphosphate + Dodecanedioyl Coenzyme A in the cytosol. Activation of Dodecanedioic Acid, no gene assigned.
- H2O + Hexanoyl-CoA (n-C6:0CoA) -> H+ + CoA + Caproic Acid in the cytosol. Formation of Hexanoic Acid, no gene assigned.
- NADPH + O2 + H+ + Caproic Acid -> H2O + NADP+ + 5-Hydroxyhexanoic Acid in the cytosol. Formation of 5-Hydroxy-Hexanoate, no gene assigned.
- Decanoate (n-C10:0) [extracellular space] <-> Decanoate (n-C10:0) [cytosol]. Transport of Decanoate (n-C10:0) into the cell by diffusion, no gene assigned.
- H2O + dcsdcoa <-> 2 H+ + CoA + dcsdnt in the cytosol. DCOAH, no gene assigned.
- ATP C10H12N5O13P3 [cytosol] + CoA [cytosol] + 13Z)-13-docosenoic acid [extracellular space] -> AMP C10H12N5O7P [cytosol] + Diphosphate [cytosol] + 13-Docosenoyl Coenzyme A [cytosol]. Absorption Or Uptake of 13-Docosenoic Acid into Cells, no gene assigned.
- Behenate, Docosanoate [extracellular space] <-> Behenate, Docosanoate [cytosol]. Uptake of docosanoic acid by cells by diffusion, no gene assigned.
- ATP C10H12N5O13P3 + CoA + Behenate, Docosanoate -> AMP C10H12N5O7P + Diphosphate + Docosanoyl Coenzyme A in the cytosol. Activation of docosanoic acid for transport, no gene assigned.
- CO2 + Butanoyl-CoA -> H+ + Ethylmalonyl Coenzyme A in the cytosol. Formation of Ethylmalonyl Coa, no gene assigned.
- H2O + Ethylmalonyl Coenzyme A -> H+ + CoA + Ethylmalonic Acid in the cytosol. Formation of Ethylmalonic Acid, no gene assigned.
- Ethylmalonyl Coenzyme A -> Methyl-Succinyl Coenzyme A in the cytosol. Formation of Methyl-Succinyl Coa, no gene assigned.
- H2O + Methyl-Succinyl Coenzyme A -> H+ + CoA + Methyl-Succinate in the cytosol. Formation of Methyl-Succinate, no gene assigned.
- H2O + Dodecanoyl-ACP (n-C12:0ACP) <-> H+ + Dodecanoate (n-C12:0) + ACP in the cytosol. FA120ACPH, no gene assigned.
- H2O + Palmitoyl-ACP (n-C16:0ACP) <-> H+ + Hexadecanoate (n-C16:0) + ACP in the cytosol. FA160ACPH, no gene assigned.
- H2O + Cis-hexadec-9-enoyl-[acyl-carrier protein] (n-C16:1) <-> H+ + Hexadecenoate (n-C16:1) + ACP in the cytosol. FA161ACPH, no gene assigned.
- H+ + Octadecanoate (n-C18:0) + ACP -> H2O + Octadecanoyl-ACP (n-C18:0ACP) in the cytosol. FA180ACPHrev, no gene assigned.
- H2O + Decanoyl-ACP (n-C10:0ACP) <-> H+ + ACP + HC02175 in the cytosol. FAACPH, no gene assigned.
- ATP C10H12N5O13P3 + Hexadecenoate (n-C16:1) + CoA -> AMP C10H12N5O7P + Diphosphate + Trans-Hexadec-2-enoyl-CoA in the cytosol. EC:6.2.1.3, no gene assigned.
- H2O + NAD+ + Hexadecanal C16H32O <-> 2 H+ + NADH + Hexadecanoate (n-C16:0) in the cytosol. PMAHOR, no gene assigned.
- NADPH + 8 O2 + 8 H2O + 8 NAD+ + 8 CoA + Octadecenoyl-CoA (n-C18:1CoA) -> 7 H+ + NADP+ + 8 NADH + 8 Hydrogen peroxide + 9 Acetyl-CoA in the cytosol. FAO181E, no gene assigned.
- H2O + ATP C10H12N5O13P3 + CO2 + Acetyl-CoA -> 2 H+ + ADP C10H12N5O10P2 + Phosphate + Malonyl CoA C24H33N7O19P3S in the cytosol. ACCOAC2, no gene assigned.
- H+ + Malonyl CoA C24H33N7O19P3S + Gamma-linolenoyl-CoA -> CO2 + CoA + 3-oxo-dihomo-gama-linolenoyl-CoA in the cytosol. RE3103, no gene assigned.
- H+ + Malonyl CoA C24H33N7O19P3S + Stearidonyl coenzyme A -> CO2 + CoA + 3-keto-eicosa-8,11,14,17-all-cis-tetraenoyl-CoA in the cytosol. RE3110, no gene assigned.
- NADPH + H+ + 3-keto-eicosa-8,11,14,17-all-cis-tetraenoyl-CoA <-> NADP+ + 3(S)-hydroxy-all-cis-8,11,14,17-eicosatetraenoyl-CoA in the cytosol. RE3112, no gene assigned.
- 3(S)-hydroxy-all-cis-8,11,14,17-eicosatetraenoyl-CoA <-> H2O + Eicosa-2E,8Z,11Z,14Z,17Z-pentaenoyl-CoA in the cytosol. RE3113, no gene assigned.
- NADPH + H+ + Eicosa-2E,8Z,11Z,14Z,17Z-pentaenoyl-CoA <-> NADP+ + Eicosatetranoyl coenzyme A in the cytosol. RE3106, no gene assigned.
- H+ + Malonyl CoA C24H33N7O19P3S + Eicosatetranoyl coenzyme A -> CO2 + CoA + 3-oxo-docosa-10,13,16,19-all-cis-tetraenoyl-CoA in the cytosol. RE3170, no gene assigned.
- NADPH + H+ + 3-oxo-docosa-10,13,16,19-all-cis-tetraenoyl-CoA <-> NADP+ + 3(S)-hydroxy-docosa-10,13,16,19-all-cis-tetraenoyl-CoA in the cytosol. RE3171, no gene assigned.
- 3(S)-hydroxy-docosa-10,13,16,19-all-cis-tetraenoyl-CoA <-> H2O + Trans,cis,cis,cis,cis-2,10,13,16,19-docosapentaenoyl-CoA in the cytosol. RE3172, no gene assigned.
- NADPH + H+ + Trans,cis,cis,cis,cis-2,10,13,16,19-docosapentaenoyl-CoA <-> NADP+ + All-cis-10,13,16,19-docosatetraenoyl-CoA in the cytosol. RE3169, no gene assigned.
- H+ + Malonyl CoA C24H33N7O19P3S + All-cis-10,13,16,19-docosatetraenoyl-CoA -> CO2 + CoA + 3-oxo-tetracosa-12,15,18,21-all-cis-tetraenoyl-CoA in the cytosol. RE3174, no gene assigned.
- NADPH + H+ + 3-oxo-tetracosa-12,15,18,21-all-cis-tetraenoyl-CoA <-> NADP+ + 3(S)-hydroxy-tetracosa-12,15,18,21-all-cis-tetraenoyl-CoA in the cytosol. RE3175, no gene assigned.
- NADPH + H+ + 3-oxo-tetracosa-9,12,15,18-all-cis-tetraenoyl-CoA <-> NADP+ + 3(S)-hydroxy-tetracosa-12,15,18,21-all-cis-tetraenoyl-CoA in the cytosol. RE3154, no gene assigned.
- 3(S)-hydroxy-tetracosa-12,15,18,21-all-cis-tetraenoyl-CoA <-> H2O + 2-trans-9,12,15,18-all-cis-tetracosapentaenoyl-CoA in the cytosol. RE3155, no gene assigned.
- NADPH + H+ + 2-trans-9,12,15,18-all-cis-tetracosapentaenoyl-CoA <-> NADP+ + Tetracosa-9,12,15,18-all-cis-tetraenoyl-CoA in the cytosol. RE3150, no gene assigned.
- 3(S)-hydroxy-tetracosa-12,15,18,21-all-cis-tetraenoyl-CoA <-> H2O + Trans,cis,cis,cis,cis-2,12,15,18,21-tetracosapentaenoyl-CoA in the cytosol. RE3176, no gene assigned.
- NADPH + H+ + Trans,cis,cis,cis,cis-2,12,15,18,21-tetracosapentaenoyl-CoA <-> NADP+ + All-cis-12,15,18,21-tetracosatetraenoyl-CoA in the cytosol. RE3173, no gene assigned.
- H+ + Malonyl CoA C24H33N7O19P3S + Timnodonyl coenzyme A -> CO2 + CoA + 3-oxo-docosa-7,10,13,16,19-all-cis-pentaenoyl-CoA in the cytosol. RE3120, no gene assigned.
- NADPH + H+ + 3-oxo-docosa-7,10,13,16,19-all-cis-pentaenoyl-CoA <-> NADP+ + 3(S)-hydroxy-docosa-7,10,13,16,19-all-cis-pentaenoyl-CoA in the cytosol. RE3121, no gene assigned.
- 3(S)-hydroxy-docosa-7,10,13,16,19-all-cis-pentaenoyl-CoA <-> H2O + 2-trans-7,10,13,16,19-all-cis-docosahexaenoyl-CoA in the cytosol. RE3122, no gene assigned.
- NADPH + H+ + 2-trans-7,10,13,16,19-all-cis-docosahexaenoyl-CoA <-> NADP+ + Clupanodonyl CoA in the cytosol. RE3119, no gene assigned.
- H2O + Clupanodonyl CoA -> H+ + CoA + Clupanodonic acid in the cytosol. Palmitoyl Coenzyme A Hydrolase, no gene assigned.
- H+ + Malonyl CoA C24H33N7O19P3S + Clupanodonyl CoA -> CO2 + CoA + 3-oxo-all-cis-6,9,12,15,18-tetracosapentaenoyl-CoA in the cytosol. RE3124, no gene assigned.
- NADPH + H+ + 3-oxo-all-cis-6,9,12,15,18-tetracosapentaenoyl-CoA <-> NADP+ + 3(S)-hydroxy-tetracosa-9,12,15,18,21-all-cis-pentaenoyl-CoA in the cytosol. RE3125, no gene assigned.
- 3(S)-hydroxy-tetracosa-9,12,15,18,21-all-cis-pentaenoyl-CoA <-> H2O + 2-trans-9,12,15,18,21-all-cis-tetracosahexaenoyl-CoA in the cytosol. RE3126, no gene assigned.
- NADPH + H+ + 2-trans-9,12,15,18,21-all-cis-tetracosahexaenoyl-CoA <-> NADP+ + Tetracosa-9,12,15,18,21-all-cis-pentaenoyl-CoA in the cytosol. RE3123, no gene assigned.
- H+ + Malonyl CoA C24H33N7O19P3S + C20:4-CoA -> CO2 + CoA + 3-oxo-docosa-7,10,13,16-all-cis-tetraenoyl-CoA in the cytosol. RE3151, no gene assigned.
- NADPH + H+ + 3-oxo-docosa-7,10,13,16-all-cis-tetraenoyl-CoA <-> NADP+ + 3(S)-hydroxy-docosa-7,10,13,16-all-cis-tetraenoyl-CoA in the cytosol. RE3152, no gene assigned.
- 3(S)-hydroxy-docosa-7,10,13,16-all-cis-tetraenoyl-CoA <-> H2O + 2E,7Z,10Z,13Z,16Z-docosapentaenoyl-CoA in the cytosol. RE3153, no gene assigned.
- H+ + Malonyl CoA C24H33N7O19P3S + Linoleic coenzyme A -> CO2 + CoA + 3-oxoeicosa-cis,cis-11,14-dienoyl-CoA in the cytosol. RE3161, no gene assigned.
- NADPH + H+ + 3-oxoeicosa-cis,cis-11,14-dienoyl-CoA <-> NADP+ + (3S)-hydroxy-eicosa-cis,cis-11,14-dienoyl-CoA in the cytosol. RE3162, no gene assigned.
- (3S)-hydroxy-eicosa-cis,cis-11,14-dienoyl-CoA <-> H2O + Trans,cis,cis-2,11,14-eicosatrienoyl-CoA in the cytosol. RE3163, no gene assigned.
- H2O + Trans,cis,cis-2,11,14-eicosatrienoyl-CoA -> H+ + CoA + Trans,Cis,Cis-2,11,14-Eicosatrienoic Acid in the cytosol. Hydrolysis of Trans, Cis, Cis-2, 11, 14-Eicosatrienoyl Coenzyme A to Trans, Cis, Cis-2, 11, 14-Eicosatrienoic Acid, no gene assigned.
- NADPH + H+ + Trans,cis,cis-2,11,14-eicosatrienoyl-CoA <-> NADP+ + Cis,cis-11,14-eicosadienoyl-CoA in the cytosol. RE3164, no gene assigned.
- H2O + Cis,cis-11,14-eicosadienoyl-CoA -> H+ + CoA + Cis,Cis-11,14-Eicosadienoic Acid in the cytosol. Acylcoa Hydrolase, Cis, Cis-11, 14-Eicosadienoyl Coenzyme A, no gene assigned.
- H+ + Malonyl CoA C24H33N7O19P3S + Dihomo-gamma-linolenyl coenzyme A -> CO2 + CoA + 3-oxo-docosa-cis,cis,cis-10,13,16-trienoyl-CoA in the cytosol. RE3165, no gene assigned.
- NADPH + H+ + 3-oxo-docosa-cis,cis,cis-10,13,16-trienoyl-CoA <-> NADP+ + 3(S)-hydroxy-10,13,16-all-cis-docosatrienoyl-CoA in the cytosol. RE3166, no gene assigned.
- 3(S)-hydroxy-10,13,16-all-cis-docosatrienoyl-CoA <-> H2O + Trans,cis,cis,cis-2,10,13,16-docosatetraenoyl-CoA in the cytosol. RE3167, no gene assigned.
- NADPH + H+ + Trans,cis,cis,cis-2,10,13,16-docosatetraenoyl-CoA <-> NADP+ + Cis,cis,cis-10,13,16-docosatrienoyl-CoA in the cytosol. RE3168, no gene assigned.
- 7 O2 + 8 H2O + 8 NAD+ + 8 CoA + Octadecenoyl-CoA (n-C18:1CoA) <-> 8 H+ + 8 NADH + 7 Hydrogen peroxide + 9 Acetyl-CoA in the cytosol. FAO181O, no gene assigned.
- H2O + 2 NAD+ + Omega hydroxy hexadecanoate (n-C16:0) -> 2 H+ + 2 NADH + Hexadecanediocacid in the cytosol. Fatty Acid Omega Oxidation (W-Ohc16->C16Dc), no gene assigned.
- H2O + 2 NAD+ + W-Hydroxydocosanoicacid -> 2 H+ + 2 NADH + Docosanedioicacid in the cytosol. Fatty Acid Omega Oxidation (W-Ohc22->C22Dc), no gene assigned.
- Docosanedioicacid [cytosol] <-> Docosanedioicacid [extracellular space]. Excretion of Docosanedioic Acid, no gene assigned.
- H2O + 2 NAD+ + W-hydroxydecanoicacid -> 3 H+ + 2 NADH + Sebacicacid in the cytosol. Fatty acid omega oxidation(w-OHMC10-->DC10)c, no gene assigned.
- ATP C10H12N5O13P3 + CoA + Sebacicacid -> AMP C10H12N5O7P + Diphosphate + Sebacoyl Coenzyme A in the cytosol. Activation of sebacic acidd, no gene assigned.
- NAD+ + (S)-3-Hydroxyacyl-CoA <-> H+ + NADH + 3-Oxoacyl-CoA in the cytosol. HACLCOAOR, no gene assigned.
- NADP+ + r3hacoa <-> NADPH + H+ + 3-Oxoacyl-CoA in the cytosol. HACOAOR, no gene assigned.
- NADP+ + 3hbnlcoa <-> NADPH + 2 H+ + Acetoacetyl-CoA in the cytosol. HBCOAOR, no gene assigned.
- 2-Oxoglutarate + 3hbutnt <-> Acetoacetate + r2hglu in the cytosol. HBOGOR, no gene assigned.
- Hexadecenoyl-CoA (n-C16:1CoA) -> Trans-Hexadec-2-enoyl-CoA in the cytosol. HDCOAI, no gene assigned.
- H2O + Tetradecanoyl-CoA (n-C14:0CoA) <-> H+ + Tetradecanoate (n-C14:0) + CoA in the cytosol. HMR_0197, no gene assigned.
- H2O + Alpha-Linolenoyl-CoA -> H+ + CoA + Alpha-Linolenic acid, C18:3, n-3 in the cytosol. HMR_0350, no gene assigned.
- H2O + Timnodonyl coenzyme A -> H+ + CoA + Timnodonic acid C20:5, n-3 in the cytosol. Palmitoyl Coenzyme A Hydrolase, no gene assigned.
- H2O + 11Z,14Z,17Z-Eicosatrienoyl Coenzyme A -> H+ + CoA + 11Z,14Z,17Z-Eicosatrienoic Acid in the cytosol. Palmitoyl Coenzyme A Hydrolase, no gene assigned.
- H2O + Linoleic coenzyme A -> H+ + CoA + Linoleic acid (all cis C18:2) n-6 in the cytosol. HMR_0398, no gene assigned.
- NADPH + O2 + H+ + Linoleic acid (all cis C18:2) n-6 -> H2O + NADP+ + 9(10)-EpOME in the cytosol. Formation of 9 (10)-Epome, no gene assigned.
- H2O + Gamma-linolenoyl-CoA -> H+ + CoA + Gamma-linolenic acid in the cytosol. HMR_0402, no gene assigned.
- H2O + C20:4-CoA -> H+ + CoA + Arachidonic acid in the cytosol. Palmitoyl Coenzyme A Hydrolase, no gene assigned.
- H2O + Adrenyl coenzyme A -> H+ + CoA + Adrenic acid in the cytosol. Palmitoyl Coenzyme A Hydrolase, no gene assigned.
- H2O + hphodcnt <-> H+ + Phosphate + dhodcnt in the cytosol. HPODPH, no gene assigned.
- M00076 <-> H2O + M00077 in the cytosol. HPODTNT, no gene assigned.
- 10hocdca <-> H2O + Octadecenoate (n-C18:1) in the cytosol. HSHL, no gene assigned.
- O2 + Palmitoyl-CoA (n-C16:0CoA) + All-trans-Retinol <-> H2O + CoA + Retinyl Palmitate in the cytosol. PCOAAT, no gene assigned.
- H2O + Leukotriene C4 ER <-> L-Glutamate + Leukotriene D4 ER in the cytosol. (5-Glutamyl)-peptide:amino-acid 5-glutamyltransferase Arachidonic acid metabolism EC:2.3.2.2 (EC 3.4.19.14), no gene assigned.
- 8 H+ + ATP C10H12N5O13P3 + CoA + Stearidonic acid C18:4, n-3 -> AMP C10H12N5O7P + Diphosphate + Stearoyl-CoA (n-C18:0CoA) in the cytosol. Long-Chain-Fatty-Acid---Coa Ligase, no gene assigned.
- NAD+ + (3S)-3-hydroxylinoleoyl-CoA <-> H+ + NADH + 3-oxolinoleoyl-CoA; 3-oxo-(9Z,12Z)-9,12-Octadecadienoyl CoA in the cytosol. RE0512, no gene assigned.
- NAD+ + (3S)-3-hydroxy-cis,cis-palmito-7,10-dienoyl-CoA <-> H+ + NADH + 3-oxo-cis,cis-7,10-hexadecadienoyl-CoA in the cytosol. RE1525, no gene assigned.
- NAD+ + 3(S)-hydroxy-5Z,8Z-tetradecadienoyl-CoA <-> H+ + NADH + 3-oxo-cis,cis-5,8-tetradecadienoyl-CoA in the cytosol. RE1526, no gene assigned.
- NAD+ + (3S)-3-hydroxydodec-cis-6-enoyl-CoA <-> H+ + NADH + 3-oxolaur-6-cis-enoyl-CoA in the cytosol. RE1527, no gene assigned.
- NAD+ + (S)-3-hydroxypalmitoleoyl-CoA <-> H+ + NADH + 3-oxopalmitoleoyl-CoA in the cytosol. RE2908, no gene assigned.
- NAD+ + Cis-(3S)-hydroxytetradec-7-enoyl-CoA <-> H+ + NADH + 3-oxomyrist-7-enoyl-CoA in the cytosol. RE2909, no gene assigned.
- NAD+ + 3(S)-3-hydroxydodecen-(5Z)-oyl-CoA <-> H+ + NADH + 3-oxolaur-cis-5-enoyl-CoA in the cytosol. RE2910, no gene assigned.
- ATP C10H12N5O13P3 + CoA + (3S,7R,11R)-phytanate <-> AMP C10H12N5O7P + Diphosphate + 3(S)-phytanoyl-CoA in the cytosol. RE3075, no gene assigned.
- ATP C10H12N5O13P3 + CoA + Pristanic acid <-> AMP C10H12N5O7P + Diphosphate + (2R)-pristanoyl-CoA in the cytosol. RE3079, no gene assigned.
- NADPH + H+ + Trans-2-cis,cis,cis-8,11,14-eicosatetraenoyl-CoA <-> NADP+ + Dihomo-gamma-linolenyl coenzyme A in the cytosol. RE3104, no gene assigned.
- H2O + Dihomo-gamma-linolenyl coenzyme A -> H+ + CoA + Dihomo-gamma-linolenic acid (n-6) in the cytosol. Palmitoyl Coenzyme A Hydrolase, no gene assigned.
- NAD+ + 24(R),25(R)-varanoyl-CoA; (24R,25R)-3alpha,7alpha,12alpha,24-tetrahydroxy-5beta-cholestan-26-oyl-CoA <-> H+ + NADH + CE5169 in the cytosol. RE3250, no gene assigned.
- ATP C10H12N5O13P3 + CoA + Suberic acid -> AMP C10H12N5O7P + Diphosphate + Suberyl-CoA; octadioyl-CoA in the cytosol. Activation of suberic acid for formation of suberyl carnitine, no gene assigned.
- ATP C10H12N5O13P3 + CoA + Succinate -> AMP C10H12N5O7P + Diphosphate + Succinyl-CoA in the cytosol. Activation of Succinate, no gene assigned.
- Tetradecanoyl carnitine [cytosol] -> Tetradecanoyl carnitine [extracellular space]. Transport of myristoyl carnitine into extra cellular space, no gene assigned.
- H2O + Tetradecadienoyl Coenzyme A -> H+ + CoA + Cia-5,8, Tetradecadienoic Acid in the cytosol. Hydrolysis of Tetradecadienoyl Coenzyme A to Cis-5, 8-Tetradecadienoic Acid, no gene assigned.
- H2O + Tetradecenoyl Coenzyme A (N-C14:1) -> H+ + Tetradecenoate (n-C14:1) + CoA in the cytosol. Hydrolysis of Fatty Acyl Coenzyme A (14:1), no gene assigned.
- ATP C10H12N5O13P3 + CoA + Cervonic acid, C22:6 n-3 <-> AMP C10H12N5O7P + Diphosphate + Cervonyl coenzyme A in the cytosol. Fatty-acid--CoA ligase, no gene assigned.
- H2O + Cervonyl coenzyme A -> H+ + CoA + Cervonic acid, C22:6 n-3 in the cytosol. Palmitoyl Coenzyme A Hydrolase, no gene assigned.

Subsystem: Fatty acid oxidation